One subsystem of Path2Models BMID000000141530, a genome-scale metabolic model of Arthrobacter chlorophenolicus (strain A6 / ATCC 700700 / DSM 12829 / JCM 12360): 4 reactions and 4 genes.
The model assigns no subsystems; reactions are grouped by the KEGG pathway of their KEGG reaction, so a group may be only a fragment of its pathway. Arrows are two-way because the pipeline did not curate directions.

1. Digalactosylceramide galactohydrolase, EC 3.2.1.22
   H2O + lactosyl-N-acylsphingosine <-> D-galactosyl-N-acylsphingosine + D-galactopyranose  (intracellular)
   Genes: Achl_1749

2. Acylneuraminyl hydrolase, EC 3.2.1.18
   H2O + GM4 <-> H(+) + N-acetylneuraminate + D-galactosyl-N-acylsphingosine  (intracellular)
   Genes: Achl_3384 or Achl_3385

3. R06099, EC 3.2.1.23
   H2O + lactosyl-N-acylsphingosine <-> beta-D-glucosyl-(1<->1)-ceramide + D-galactopyranose  (intracellular)
   Genes: Achl_3719

4. UDP-galactose:beta-D-glucosyl-(1<->1)-ceramide beta-1,4-galactosyltransferase, EC 2.4.1.274, 2.4.1.275
   H(+) + UDP + lactosyl-N-acylsphingosine <-> beta-D-glucosyl-(1<->1)-ceramide + UDP-alpha-D-galactose  (intracellular)
   Genes: Achl_3719

Genes: Achl_1749, Achl_3384, Achl_3385, Achl_3719

Subsystem: Sphingolipid metabolism